BPE_RA11 (Devlin-Moyer/macaw): pyrimidine deoxyribonucleotides biosynthesis from CTP
Organism: an organism or community that the file does not name
5 reactions and 4 genes.

1. CDP reductase (CDPREDUCT-RXN), EC 1.17.4.1
   CDP + Red-Thioredoxin → dCDP + Ox-Thioredoxin + H2O  (system)
   Genes: BP2983

2. dCDP kinase (DCDPKIN-RXN), EC 2.7.4.6
   ATP + dCDP → ADP + dCTP  (system)
   Genes: BP2202

3. thymidylate synthase;dTMP synthase;5,10-methylenetetrahydrofolate:dUMP C-methyltransferase (THYMIDYLATESYN-RXN), EC 2.1.1.45
   dUMP + (-)CH2H4folate → DIHYDROFOLATE-GLU-N + dTMP  (system)
   Genes: BP3154

4. thymidylate kinase;dTMP kinase (DTMPKI-RXN), EC 2.7.4.12, 2.7.4.13, 2.7.4.9
   ATP + dTMP → ADP + dTDP  (system)
   Genes: BP1847

5. dTDP kinase (DTDPKIN-RXN), EC 2.7.4.6
   ATP + dTDP → ADP + dTTP  (system)
   Genes: BP2202